Nitrogen metabolism - Bacillus sp. PM8313
KEGG pathway bapm00910
Organism: Bacillus sp. PM8313 (Prokaryotes > Bacteria > Bacilli > Caryophanales)
Projected from a reference pathway through KEGG orthologs, so not all of it need apply to this organism.
Only part of this genome's gene assignments is listed here.
Class: Metabolism > Energy metabolism

Assimilatory nitrate reduction, nitrate => ammonia (module M00531, complete in this genome)
1) Nitrate => Nitrite. Reaction R00791 or R00794 or R00796 or R00798.
2) Nitrite => Ammonia. Ammonia + 3 NAD+ + 2 H2O <=> Nitrite + 3 NADH + 3 H+ (R00787, EC 1.7.1.4). Catalysed by nitrite reductase [NAD(P)H] large subunit: nirB (K9N56_02740). Alternatively: Ammonia + 3 NADP+ + 2 H2O <=> Nitrite + 3 NADPH + 3 H+ (R00789, EC 1.7.1.4). Catalysed by nitrite reductase [NAD(P)H] large subunit: nirB.

Modules complete in this genome
  Assimilatory nitrate reduction, nitrate => ammonia (M00531)
